modelPP_HSA (edkerk/pcSecYeastSpecies): Reactions with no subsystem (part 114 of 129)
Organism: Komagataella phaffii GS115
18092 reactions and 849 genes.

reaction | equation | compartment | EC | gene rule | PMID
PAS_chr2-1_0699_cycle_accumulation: PAS chr2-1 0699 M9 cycle accumulation | PAS_chr2-1_0699_M9_misf => PAS_chr2-1_0699_M9_misf2 | endoplasmic reticulum | - | - | -
PAS_chr2-1_0699_cycle_accumulation_sec_acc_Kar2p_complex: PAS chr2-1 0699 M9 cycle accumulation sec acc kar2p complex | 270 ATP + 270 H2O + PAS_chr2-1_0699_M9_misf2 => 270 ADP + 270 Phosphate + 270 H+ + PAS_chr2-1_0699_M9_misfolding_acc | endoplasmic reticulum | - | - | -
PAS_chr2-1_0772_Post_translation_PSTA_sec_RAC_complex | PAS_chr2-1_0772_peptide => PAS_chr2-1_0772_translocate_1 | cytoplasm | - | - | -
PAS_chr2-1_0772_Post_translation_PSTA_sec_Ssa1_Ydj1_Snl1_complex | H2O + ATP + PAS_chr2-1_0772_translocate_1 => H+ + Phosphate + ADP + PAS_chr2-1_0772_translocate_2 | cytoplasm | - | - | -
PAS_chr2-1_0772_Post_translation_PSTA_sec_SEC61SEC63C_complex | PAS_chr2-1_0772_translocate_2 => PAS_chr2-1_0772_translocate_3 | cytoplasm | - | - | -
PAS_chr2-1_0772_ERNG_NG_sec_OSTC_complex: PAS_chr2-1_0772_ERNG_NG_OSTC_complex ER N-glycosylation | (Glc)3(GlcNAc)2(Man)9(PP-Dol)1 + PAS_chr2-1_0772 => Dolichyl phosphate + PAS_chr2-1_0772_G3M9 | endoplasmic reticulum | - | - | -
PAS_chr2-1_0772_ERNG_FLI_NG_sec_Cwh41p_complex: PAS_chr2-1_0772_ERNG_FLI_NG_Cwh41p_complex ER Glycan trimming I | H2O + PAS_chr2-1_0772_G3M9 => D-Glucose + PAS_chr2-1_0772_G2M9 | endoplasmic reticulum | - | - | -
PAS_chr2-1_0772_ERNG_FLII_NG_sec_Rot2p_complex: PAS_chr2-1_0772_ERNG_FLII_NG_Rot2p_complex ER Glycan trimming II | H2O + PAS_chr2-1_0772_G2M9 => D-Glucose + PAS_chr2-1_0772_G1M9 | endoplasmic reticulum | - | - | -
PAS_chr2-1_0772_ERNG_FLIII_NG_sec_Rot2p_complex: PAS_chr2-1_0772_ERNG_FLIII_NG_Rot2p_complex ER Glycan trimming III | H2O + PAS_chr2-1_0772_G1M9 => D-Glucose + PAS_chr2-1_0772_M9 | endoplasmic reticulum | - | - | -
PAS_chr2-1_0772_ERNG_FLIV_NG_sec_Mns1p_complex: PAS_chr2-1_0772_ERNG_FLIV_NG_Mns1p_complex ER demanosylation I | H2O + PAS_chr2-1_0772_M9 => D-Mannose + PAS_chr2-1_0772_M8 | endoplasmic reticulum | - | - | -
PAS_chr2-1_0772_COPII_TransM_ERGL1B_sec_Sec12p_Sar1p_Sec23p_Sec24p_Bet1p_Bos1p_complex: PAS_chr2-1_0772_M8_COPII_TransM_ERGL1B_sec_Sec12p_Sar1p_Sec23p_Sec24p_Bet1p_Bos1p_complex Pre budding complex forming for soluble proteins | H2O + GTP + PAS_chr2-1_0772_M8 => Phosphate + H+ + GDP + PAS_chr2-1_0772_M8_COP_coated | endoplasmic reticulum | - | - | -
PAS_chr2-1_0772_COPII_TransM_ERGL1B_sec_Sec12p_Sar1p_Shl23p_Lst1p_Bet1p_Bos1p_complex: PAS_chr2-1_0772_M8_COPII_TransM_ERGL1B_sec_Sec12p_Sar1p_Shl23p_Lst1p_Bet1p_Bos1p_complex Pre budding complex forming for soluble proteins | H2O + GTP + PAS_chr2-1_0772_M8 => Phosphate + H+ + GDP + PAS_chr2-1_0772_M8_COP_coated | endoplasmic reticulum | - | - | -
PAS_chr2-1_0772_misfold_ERAD_sec_Kar2p_complex: PAS chr2-1 0772 M9 ERAD misfold sec Kar2p complex | 11 ATP + 11 H2O + PAS_chr2-1_0772_M9 => 11 ADP + 11 Phosphate + 11 H+ + PAS_chr2-1_0772_M9_misf | endoplasmic reticulum | - | - | -
PAS_chr2-1_0772_ERAD2B: PAS chr2-1 0772 M9 ERAD2B | PAS_chr2-1_0772_M9_misf => PAS_chr2-1_0772_M9_misf_G1 | endoplasmic reticulum | - | - | -
PAS_chr2-1_0772_ERAD3A_sec_Mns1p_complex: PAS_chr2-1_0772_M9_ER demanosylation_s_ERAD3A_sec_Mns1p_complex | H2O + PAS_chr2-1_0772_M9_misf_G1 => D-Mannose + PAS_chr2-1_0772_M9_misf_G2 | endoplasmic reticulum | - | - | -
PAS_chr2-1_0772_ERAD4A_sec_Mnl1p_Pdi1p_complex: PAS_chr2-1_0772_M9_ERNG_FL_NG_Htm1p_Pdi1P complex ER demanosylation | H2O + PAS_chr2-1_0772_M9_misf_G2 => D-Mannose + PAS_chr2-1_0772_M9_misf_G3 | endoplasmic reticulum | - | - | -
PAS_chr2-1_0772_ERAD5B: PAS chr2-1 0772 M9 GPImisfoldII | PAS_chr2-1_0772_M9_misf_G3 => PAS_chr2-1_0772_M9_misf_G4 | endoplasmic reticulum | - | - | -
PAS_chr2-1_0772_ERADM_sec_Ubc6p_Ubc7p_Hrd1p_Hrd3p_Der1p_complex: PAS chr2-1 0772 M9 sec Ubc6p Ubc7p Hrd1p Hrd3p Der1p complex | PAS_chr2-1_0772_M9_misf_G4 => PAS_chr2-1_0772_M9_misf_G5 | endoplasmic reticulum | - | - | -
PAS_chr2-1_0772_ERADM2_sec_Ubc6p_Ubc7p_Doa10p_complex: PAS chr2-1 0772 M9 ERADM2 sec Ubc6p Ubc7p Doa10p complex | PAS_chr2-1_0772_M9_misf_G4 => PAS_chr2-1_0772_M9_misf_G5 | endoplasmic reticulum | - | - | -
PAS_chr2-1_0772_cycle_accumulation: PAS chr2-1 0772 M9 cycle accumulation | PAS_chr2-1_0772_M9_misf => PAS_chr2-1_0772_M9_misf2 | endoplasmic reticulum | - | - | -
PAS_chr2-1_0772_cycle_accumulation_sec_acc_Kar2p_complex: PAS chr2-1 0772 M9 cycle accumulation sec acc kar2p complex | 110 ATP + 110 H2O + PAS_chr2-1_0772_M9_misf2 => 110 ADP + 110 Phosphate + 110 H+ + PAS_chr2-1_0772_M9_misfolding_acc | endoplasmic reticulum | - | - | -
PAS_chr2-1_0788_folding_c: PAS_chr2-1_0788 folding into c | PAS_chr2-1_0788_peptide => PAS_chr2-1_0788_folding | cytoplasm | - | - | -
PAS_chr2-1_0788_misfold_c: PAS_chr2-1_0788 Misfolding | PAS_chr2-1_0788_folding => PAS_chr2-1_0788_misfolding | cytoplasm | - | - | -
PAS_chr2-1_0788_degradation_misfolding_c: PAS_chr2-1_0788 Misfolding | PAS_chr2-1_0788_misfolding => PAS_chr2-1_0788_subunit | cytoplasm | - | - | -
r_PAS_chr2-1_0788_subunit_degradation | 595 H2O + 595 ATP + PAS_chr2-1_0788_subunit => 595 H+ + 595 Phosphate + 13 L-Glutamine + 21 L-Glutamate + 595 ADP + 10 L-Methionine + 52 L-Serine + 15 L-Alanine + 25 L-Aspartate + 20 Glycine + 26 L-Asparagine + 25 L-Arginine + 7 L-Tryptophan + 18 L-Phenylalanine + 29 L-Lysine + 19 L-Tyrosine + 25 L-Threonine + 4 L-Cysteine + 49 L-Leucine + 14 L-Histidine + 30 L-Valine + 20 L-Proline + 37 L-Isoleucine | cytoplasm | - | - | -
PAS_chr2-1_0892_folding_c: PAS_chr2-1_0892 folding into c | PAS_chr2-1_0892_peptide => PAS_chr2-1_0892_folding | cytoplasm | - | - | -
PAS_chr2-1_0892_misfold_c: PAS_chr2-1_0892 Misfolding | PAS_chr2-1_0892_folding => PAS_chr2-1_0892_misfolding | cytoplasm | - | - | -
PAS_chr2-1_0892_degradation_misfolding_c: PAS_chr2-1_0892 Misfolding | PAS_chr2-1_0892_misfolding => PAS_chr2-1_0892_subunit | cytoplasm | - | - | -
r_PAS_chr2-1_0892_subunit_degradation | 497 H2O + 497 ATP + PAS_chr2-1_0892_subunit => 497 H+ + 497 Phosphate + 24 L-Glutamine + 22 L-Glutamate + 497 ADP + 24 L-Methionine + 38 L-Serine + 44 L-Alanine + 15 L-Aspartate + 33 Glycine + 38 L-Asparagine + 15 L-Arginine + 14 L-Phenylalanine + 7 L-Lysine + 7 L-Tyrosine + 24 L-Threonine + 24 L-Leucine + 3 L-Histidine + 13 L-Valine + 28 L-Proline + 11 L-Isoleucine | cytoplasm | - | - | -
PAS_chr2-2_0066_folding_c: PAS_chr2-2_0066 folding into c | PAS_chr2-2_0066_peptide => PAS_chr2-2_0066_folding | cytoplasm | - | - | -
PAS_chr2-2_0066_misfold_c: PAS_chr2-2_0066 Misfolding | PAS_chr2-2_0066_folding => PAS_chr2-2_0066_misfolding | cytoplasm | - | - | -
PAS_chr2-2_0066_degradation_misfolding_c: PAS_chr2-2_0066 Misfolding | PAS_chr2-2_0066_misfolding => PAS_chr2-2_0066_subunit | cytoplasm | - | - | -
r_PAS_chr2-2_0066_subunit_degradation | 522 H2O + 522 ATP + PAS_chr2-2_0066_subunit => 522 H+ + 522 Phosphate + 23 L-Glutamine + 28 L-Glutamate + 522 ADP + 8 L-Methionine + 23 L-Serine + 25 L-Alanine + 28 L-Aspartate + 50 Glycine + 12 L-Asparagine + 18 L-Arginine + 12 L-Phenylalanine + 33 L-Lysine + 12 L-Tyrosine + 15 L-Threonine + 10 L-Cysteine + 25 L-Leucine + 6 L-Histidine + 29 L-Valine + 22 L-Proline + 24 L-Isoleucine | cytoplasm | - | - | -
PAS_chr2-2_0087_Post_translation_PSTA_sec_RAC_complex | PAS_chr2-2_0087_peptide => PAS_chr2-2_0087_translocate_1 | cytoplasm | - | - | -
PAS_chr2-2_0087_Post_translation_PSTA_sec_Ssa1_Ydj1_Snl1_complex | H2O + ATP + PAS_chr2-2_0087_translocate_1 => H+ + Phosphate + ADP + PAS_chr2-2_0087_translocate_2 | cytoplasm | - | - | -
PAS_chr2-2_0087_Post_translation_PSTA_sec_SEC61SEC63C_complex | PAS_chr2-2_0087_translocate_2 => PAS_chr2-2_0087_translocate_3 | cytoplasm | - | - | -
PAS_chr2-2_0114_Post_translation_PSTA_sec_RAC_complex | PAS_chr2-2_0114_peptide => PAS_chr2-2_0114_translocate_1 | cytoplasm | - | - | -
PAS_chr2-2_0114_Post_translation_PSTA_sec_Ssa1_Ydj1_Snl1_complex | H2O + ATP + PAS_chr2-2_0114_translocate_1 => H+ + Phosphate + ADP + PAS_chr2-2_0114_translocate_2 | cytoplasm | - | - | -
PAS_chr2-2_0114_Post_translation_PSTA_sec_SEC61SEC63C_complex | PAS_chr2-2_0114_translocate_2 => PAS_chr2-2_0114_translocate_3 | cytoplasm | - | - | -
PAS_chr2-2_0180_Post_translation_PSTA_sec_RAC_complex | PAS_chr2-2_0180_peptide => PAS_chr2-2_0180_translocate_1 | cytoplasm | - | - | -
PAS_chr2-2_0180_Post_translation_PSTA_sec_Ssa1_Ydj1_Snl1_complex | H2O + ATP + PAS_chr2-2_0180_translocate_1 => H+ + Phosphate + ADP + PAS_chr2-2_0180_translocate_2 | cytoplasm | - | - | -
PAS_chr2-2_0180_Post_translation_PSTA_sec_SEC61SEC63C_complex | PAS_chr2-2_0180_translocate_2 => PAS_chr2-2_0180_translocate_3 | cytoplasm | - | - | -
PAS_chr2-2_0180_ERNG_NG_sec_OSTC_complex: PAS_chr2-2_0180_ERNG_NG_OSTC_complex ER N-glycosylation | (Glc)3(GlcNAc)2(Man)9(PP-Dol)1 + PAS_chr2-2_0180 => Dolichyl phosphate + PAS_chr2-2_0180_G3M9 | endoplasmic reticulum | - | - | -
PAS_chr2-2_0180_ERNG_FLI_NG_sec_Cwh41p_complex: PAS_chr2-2_0180_ERNG_FLI_NG_Cwh41p_complex ER Glycan trimming I | H2O + PAS_chr2-2_0180_G3M9 => D-Glucose + PAS_chr2-2_0180_G2M9 | endoplasmic reticulum | - | - | -
PAS_chr2-2_0180_ERNG_FLII_NG_sec_Rot2p_complex: PAS_chr2-2_0180_ERNG_FLII_NG_Rot2p_complex ER Glycan trimming II | H2O + PAS_chr2-2_0180_G2M9 => D-Glucose + PAS_chr2-2_0180_G1M9 | endoplasmic reticulum | - | - | -
PAS_chr2-2_0180_ERNG_FLIII_NG_sec_Rot2p_complex: PAS_chr2-2_0180_ERNG_FLIII_NG_Rot2p_complex ER Glycan trimming III | H2O + PAS_chr2-2_0180_G1M9 => D-Glucose + PAS_chr2-2_0180_M9 | endoplasmic reticulum | - | - | -
PAS_chr2-2_0180_ERNG_FLIV_NG_sec_Mns1p_complex: PAS_chr2-2_0180_ERNG_FLIV_NG_Mns1p_complex ER demanosylation I | H2O + PAS_chr2-2_0180_M9 => D-Mannose + PAS_chr2-2_0180_M8 | endoplasmic reticulum | - | - | -
PAS_chr2-2_0180_COPII_normal_ERGL1A_sec_Sec12p_Sar1p_Sec23p_Sec24p_Erv29p_Bet1p_Bos1p_complex: PAS_chr2-2_0180_M8_s_COPII_normal_ERGL1A_sec_Sec12p_Sar1p_Sec23p_Sec24p_Erv29p_Bet1p_Bos1p_complex Pre budding complex forming for soluble proteins | H2O + GTP + PAS_chr2-2_0180_M8 => Phosphate + H+ + GDP + PAS_chr2-2_0180_M8_COP_coated | endoplasmic reticulum | - | - | -
PAS_chr2-2_0180_COPII_normal_ERGL1A_sec_Sec12p_Sar1p_Shl23p_Lst1p_Erv29p_Bet1p_Bos1p_complex: PAS_chr2-2_0180_M8_s_COPII_normal_ERGL1A_sec_Sec12p_Sar1p_Shl23p_Lst1p_Erv29p_Bet1p_Bos1p_complex Pre budding complex forming for soluble proteins | H2O + GTP + PAS_chr2-2_0180_M8 => Phosphate + H+ + GDP + PAS_chr2-2_0180_M8_COP_coated | endoplasmic reticulum | - | - | -
PAS_chr2-2_0180_misfold_ERAD_sec_Kar2p_complex: PAS chr2-2 0180 M9 ERAD misfold sec Kar2p complex | 4 ATP + 4 H2O + PAS_chr2-2_0180_M9 => 4 ADP + 4 Phosphate + 4 H+ + PAS_chr2-2_0180_M9_misf | endoplasmic reticulum | - | - | -
PAS_chr2-2_0180_ERAD2B: PAS chr2-2 0180 M9 ERAD2B | PAS_chr2-2_0180_M9_misf => PAS_chr2-2_0180_M9_misf_G1 | endoplasmic reticulum | - | - | -
PAS_chr2-2_0180_ERAD3A_sec_Mns1p_complex: PAS_chr2-2_0180_M9_ER demanosylation_s_ERAD3A_sec_Mns1p_complex | H2O + PAS_chr2-2_0180_M9_misf_G1 => D-Mannose + PAS_chr2-2_0180_M9_misf_G2 | endoplasmic reticulum | - | - | -
PAS_chr2-2_0180_ERAD4A_sec_Mnl1p_Pdi1p_complex: PAS_chr2-2_0180_M9_ERNG_FL_NG_Htm1p_Pdi1P complex ER demanosylation | H2O + PAS_chr2-2_0180_M9_misf_G2 => D-Mannose + PAS_chr2-2_0180_M9_misf_G3 | endoplasmic reticulum | - | - | -
PAS_chr2-2_0180_ERAD5B: PAS chr2-2 0180 M9 GPImisfoldII | PAS_chr2-2_0180_M9_misf_G3 => PAS_chr2-2_0180_M9_misf_G4 | endoplasmic reticulum | - | - | -
PAS_chr2-2_0180_ERADL_sec_Ubc6p_Ubc7p_Yos9p_Hrd1p_Hrd3p_Der1p_Usa1p_complex: PAS_chr2-2_0180_M9_Survaliancecplx formation of misfoled protein_Yos9p_Hrd3p_Hrd1p_Usa1p_Der1p | PAS_chr2-2_0180_M9_misf_G4 => PAS_chr2-2_0180_M9_misf_G5 | endoplasmic reticulum | - | - | -
PAS_chr2-2_0180_cycle_accumulation: PAS chr2-2 0180 M9 cycle accumulation | PAS_chr2-2_0180_M9_misf => PAS_chr2-2_0180_M9_misf2 | endoplasmic reticulum | - | - | -
PAS_chr2-2_0180_cycle_accumulation_sec_acc_Kar2p_complex: PAS chr2-2 0180 M9 cycle accumulation sec acc kar2p complex | 40 ATP + 40 H2O + PAS_chr2-2_0180_M9_misf2 => 40 ADP + 40 Phosphate + 40 H+ + PAS_chr2-2_0180_M9_misfolding_acc | endoplasmic reticulum | - | - | -
PAS_chr2-2_0185_Post_translation_PSTA_sec_RAC_complex | PAS_chr2-2_0185_peptide => PAS_chr2-2_0185_translocate_1 | cytoplasm | - | - | -
PAS_chr2-2_0185_Post_translation_PSTA_sec_Ssa1_Ydj1_Snl1_complex | H2O + ATP + PAS_chr2-2_0185_translocate_1 => H+ + Phosphate + ADP + PAS_chr2-2_0185_translocate_2 | cytoplasm | - | - | -
PAS_chr2-2_0185_Post_translation_PSTA_sec_SEC61SEC63C_complex | PAS_chr2-2_0185_translocate_2 => PAS_chr2-2_0185_translocate_3 | cytoplasm | - | - | -
PAS_chr2-2_0210_Post_translation_PSTA_sec_RAC_complex | PAS_chr2-2_0210_peptide => PAS_chr2-2_0210_translocate_1 | cytoplasm | - | - | -
PAS_chr2-2_0210_Post_translation_PSTA_sec_Ssa1_Ydj1_Snl1_complex | H2O + ATP + PAS_chr2-2_0210_translocate_1 => H+ + Phosphate + ADP + PAS_chr2-2_0210_translocate_2 | cytoplasm | - | - | -
PAS_chr2-2_0210_Post_translation_PSTA_sec_SEC61SEC63C_complex | PAS_chr2-2_0210_translocate_2 => PAS_chr2-2_0210_translocate_3 | cytoplasm | - | - | -
PAS_chr2-2_0224_Post_translation_PSTA_sec_RAC_complex | PAS_chr2-2_0224_peptide => PAS_chr2-2_0224_translocate_1 | cytoplasm | - | - | -
PAS_chr2-2_0224_Post_translation_PSTA_sec_Ssa1_Ydj1_Snl1_complex | H2O + ATP + PAS_chr2-2_0224_translocate_1 => H+ + Phosphate + ADP + PAS_chr2-2_0224_translocate_2 | cytoplasm | - | - | -
PAS_chr2-2_0224_Post_translation_PSTA_sec_SEC61SEC63C_complex | PAS_chr2-2_0224_translocate_2 => PAS_chr2-2_0224_translocate_3 | cytoplasm | - | - | -
PAS_chr2-2_0224_OG_EROG_sec_Pmt2p_Pmt5p_Pmt1p_Pmt6p_Pmt4p_complex: PAS_chr2-2_0224_OG_EROG_Pmt2p_Pmt5p_Pmt1p_Pmt6p_Pmt4p_complex ER O-glycosylation | Dolichyl phosphate D-mannose + PAS_chr2-2_0224 => Dolichyl phosphate + PAS_chr2-2_0224_OG_M1 | endoplasmic reticulum | - | - | -
PAS_chr2-2_0224_misfold_ERAD_sec_Kar2p_complex: PAS chr2-2 0224 OG M1 ERAD misfold sec Kar2p complex | 4 ATP + 4 H2O + PAS_chr2-2_0224_OG_M1 => 4 ADP + 4 Phosphate + 4 H+ + PAS_chr2-2_0224_OG_M1_misf | endoplasmic reticulum | - | - | -
PAS_chr2-2_0224_ERAD2B: PAS chr2-2 0224 OG M1 ERAD2B | PAS_chr2-2_0224_OG_M1_misf => PAS_chr2-2_0224_OG_M1_misf_G1 | endoplasmic reticulum | - | - | -
PAS_chr2-2_0224_ERAD3B: PAS_chr2-2_0224_OG_M1_ER no real function3 | PAS_chr2-2_0224_OG_M1_misf_G1 => PAS_chr2-2_0224_OG_M1_misf_G2 | endoplasmic reticulum | - | - | -
PAS_chr2-2_0224_ERAD4B: PAS_chr2-2_0224_OG_M1_ER no real function4 | PAS_chr2-2_0224_OG_M1_misf_G2 => PAS_chr2-2_0224_OG_M1_misf_G3 | endoplasmic reticulum | - | - | -
PAS_chr2-2_0224_ERAD5B: PAS chr2-2 0224 OG M1 GPImisfoldII | PAS_chr2-2_0224_OG_M1_misf_G3 => PAS_chr2-2_0224_OG_M1_misf_G4 | endoplasmic reticulum | - | - | -
PAS_chr2-2_0224_ERADL_sec_Ubc6p_Ubc7p_Yos9p_Hrd1p_Hrd3p_Der1p_Usa1p_complex: PAS_chr2-2_0224_OG_M1_Survaliancecplx formation of misfoled protein_Yos9p_Hrd3p_Hrd1p_Usa1p_Der1p | PAS_chr2-2_0224_OG_M1_misf_G4 => PAS_chr2-2_0224_OG_M1_misf_G5 | endoplasmic reticulum | - | - | -
PAS_chr2-2_0224_cycle_accumulation: PAS chr2-2 0224 OG M1 cycle accumulation | PAS_chr2-2_0224_OG_M1_misf => PAS_chr2-2_0224_OG_M1_misf2 | endoplasmic reticulum | - | - | -
PAS_chr2-2_0224_cycle_accumulation_sec_acc_Kar2p_complex: PAS chr2-2 0224 OG M1 cycle accumulation sec acc kar2p complex | 40 ATP + 40 H2O + PAS_chr2-2_0224_OG_M1_misf2 => 40 ADP + 40 Phosphate + 40 H+ + PAS_chr2-2_0224_OG_M1_misfolding_acc | endoplasmic reticulum | - | - | -
PAS_chr2-2_0224_COPII_normal_ERGL1A_sec_Sec12p_Sar1p_Sec23p_Sec24p_Erv29p_Bet1p_Bos1p_complex: PAS_chr2-2_0224_OG_M1_s_COPII_normal_ERGL1A_sec_Sec12p_Sar1p_Sec23p_Sec24p_Erv29p_Bet1p_Bos1p_complex Pre budding complex forming for soluble proteins | H2O + GTP + PAS_chr2-2_0224_OG_M1 => Phosphate + H+ + GDP + PAS_chr2-2_0224_OG_M1_COP_coated | endoplasmic reticulum | - | - | -
PAS_chr2-2_0224_COPII_normal_ERGL1A_sec_Sec12p_Sar1p_Shl23p_Lst1p_Erv29p_Bet1p_Bos1p_complex: PAS_chr2-2_0224_OG_M1_s_COPII_normal_ERGL1A_sec_Sec12p_Sar1p_Shl23p_Lst1p_Erv29p_Bet1p_Bos1p_complex Pre budding complex forming for soluble proteins | H2O + GTP + PAS_chr2-2_0224_OG_M1 => Phosphate + H+ + GDP + PAS_chr2-2_0224_OG_M1_COP_coated | endoplasmic reticulum | - | - | -
PAS_chr2-2_0350_Post_translation_PSTB_sec_Sgt2_Get4_Get5_complex | PAS_chr2-2_0350_peptide => PAS_chr2-2_0350_translocate_1 | cytoplasm | - | - | -
PAS_chr2-2_0350_Post_translation_PSTB_sec_Get3_complex | H2O + ATP + PAS_chr2-2_0350_translocate_1 => H+ + Phosphate + ADP + PAS_chr2-2_0350_translocate_2 | cytoplasm | - | - | -
PAS_chr2-2_0415_folding_c: PAS_chr2-2_0415 folding into c | PAS_chr2-2_0415_peptide => PAS_chr2-2_0415_folding | cytoplasm | - | - | -
PAS_chr2-2_0415_misfold_c: PAS_chr2-2_0415 Misfolding | PAS_chr2-2_0415_folding => PAS_chr2-2_0415_misfolding | cytoplasm | - | - | -
PAS_chr2-2_0415_degradation_misfolding_c: PAS_chr2-2_0415 Misfolding | PAS_chr2-2_0415_misfolding => PAS_chr2-2_0415_subunit | cytoplasm | - | - | -
r_PAS_chr2-2_0415_subunit_degradation | 1181 H2O + 1181 ATP + PAS_chr2-2_0415_subunit => 1181 H+ + 1181 Phosphate + 28 L-Glutamine + 66 L-Glutamate + 1181 ADP + 10 L-Methionine + 100 L-Serine + 42 L-Alanine + 77 L-Aspartate + 29 Glycine + 55 L-Asparagine + 30 L-Arginine + 5 L-Tryptophan + 41 L-Phenylalanine + 63 L-Lysine + 29 L-Tyrosine + 36 L-Threonine + 11 L-Cysteine + 116 L-Leucine + 21 L-Histidine + 53 L-Valine + 29 L-Proline + 69 L-Isoleucine | cytoplasm | - | - | -
PAS_chr2-2_0427_co_translation_TC_sec_SRPC_complex: PAS_chr2-2_0427 signal peptide recognition | PAS_chr2-2_0427_peptide => PAS_chr2-2_0427_translocate_1 | cytoplasm | - | - | -
PAS_chr2-2_0427_co_translation_TC_sec_SRC_complex: PAS_chr2-2_0427 signal peptide recognition | PAS_chr2-2_0427_translocate_1 => PAS_chr2-2_0427_translocate_2 | cytoplasm | - | - | -
PAS_chr2-2_0427_co_translation_TC_sec_SEC61C_complex: Biding of PAS_chr2-2_0427-SRPC-SRC to the translocator SEC61C SRCPC and SRC dissociation | 2 H2O + 2 GTP + PAS_chr2-2_0427_translocate_2 => H+ + 2 Phosphate + 2 GDP + PAS_chr2-2_0427_translocate_3 | cytoplasm | - | - | -
PAS_chr2-2_0427_co_translation_TC_sec_SSH1C_complex: Biding of PAS_chr2-2_0427-SRPC-SRC to the translocator SEC61C alternative SRCPC and SRC dissociation | 2 H2O + 2 GTP + PAS_chr2-2_0427_translocate_2 => H+ + 2 Phosphate + 2 GDP + PAS_chr2-2_0427_translocate_3 | cytoplasm | - | - | -
PAS_chr2-2_0453_Post_translation_PSTA_sec_RAC_complex | PAS_chr2-2_0453_peptide => PAS_chr2-2_0453_translocate_1 | cytoplasm | - | - | -
PAS_chr2-2_0453_Post_translation_PSTA_sec_Ssa1_Ydj1_Snl1_complex | H2O + ATP + PAS_chr2-2_0453_translocate_1 => H+ + Phosphate + ADP + PAS_chr2-2_0453_translocate_2 | cytoplasm | - | - | -
PAS_chr2-2_0453_Post_translation_PSTA_sec_SEC61SEC63C_complex | PAS_chr2-2_0453_translocate_2 => PAS_chr2-2_0453_translocate_3 | cytoplasm | - | - | -
PAS_chr2-2_0475_Post_translation_PSTA_sec_RAC_complex | PAS_chr2-2_0475_peptide => PAS_chr2-2_0475_translocate_1 | cytoplasm | - | - | -
PAS_chr2-2_0475_Post_translation_PSTA_sec_Ssa1_Ydj1_Snl1_complex | H2O + ATP + PAS_chr2-2_0475_translocate_1 => H+ + Phosphate + ADP + PAS_chr2-2_0475_translocate_2 | cytoplasm | - | - | -
PAS_chr2-2_0475_Post_translation_PSTA_sec_SEC61SEC63C_complex | PAS_chr2-2_0475_translocate_2 => PAS_chr2-2_0475_translocate_3 | cytoplasm | - | - | -
PAS_chr3_0122_folding_c: PAS_chr3_0122 folding into c | PAS_chr3_0122_peptide => PAS_chr3_0122_folding | cytoplasm | - | - | -
PAS_chr3_0122_misfold_c: PAS_chr3_0122 Misfolding | PAS_chr3_0122_folding => PAS_chr3_0122_misfolding | cytoplasm | - | - | -
PAS_chr3_0122_degradation_misfolding_c: PAS_chr3_0122 Misfolding | PAS_chr3_0122_misfolding => PAS_chr3_0122_subunit | cytoplasm | - | - | -
r_PAS_chr3_0122_subunit_degradation | 210 H2O + 210 ATP + PAS_chr3_0122_subunit => 210 H+ + 210 Phosphate + 12 L-Glutamine + 10 L-Glutamate + 210 ADP + 3 L-Methionine + 7 L-Serine + 11 L-Alanine + 10 L-Aspartate + 8 Glycine + 8 L-Asparagine + 3 L-Arginine + 2 L-Tryptophan + 10 L-Phenylalanine + 8 L-Lysine + 5 L-Tyrosine + 9 L-Threonine + 3 L-Cysteine + 20 L-Leucine + 2 L-Histidine + 15 L-Valine + 4 L-Proline + 13 L-Isoleucine | cytoplasm | - | - | -
PAS_chr3_0143_folding_c: PAS_chr3_0143 folding into c | PAS_chr3_0143_peptide => PAS_chr3_0143_folding | cytoplasm | - | - | -
PAS_chr3_0143_misfold_c: PAS_chr3_0143 Misfolding | PAS_chr3_0143_folding => PAS_chr3_0143_misfolding | cytoplasm | - | - | -
PAS_chr3_0143_degradation_misfolding_c: PAS_chr3_0143 Misfolding | PAS_chr3_0143_misfolding => PAS_chr3_0143_subunit | cytoplasm | - | - | -
r_PAS_chr3_0143_subunit_degradation | 265 H2O + 265 ATP + PAS_chr3_0143_subunit => 265 H+ + 265 Phosphate + 12 L-Glutamine + 13 L-Glutamate + 265 ADP + 5 L-Methionine + 17 L-Serine + 12 L-Alanine + 14 L-Aspartate + 15 Glycine + 12 L-Asparagine + 11 L-Arginine + 2 L-Tryptophan + 10 L-Phenylalanine + 13 L-Lysine + 5 L-Tyrosine + 14 L-Threonine + 4 L-Cysteine + 17 L-Leucine + 2 L-Histidine + 13 L-Valine + 3 L-Proline + 11 L-Isoleucine | cytoplasm | - | - | -
PAS_chr3_0197_Post_translation_PSTA_sec_RAC_complex | PAS_chr3_0197_peptide => PAS_chr3_0197_translocate_1 | cytoplasm | - | - | -
PAS_chr3_0197_Post_translation_PSTA_sec_Ssa1_Ydj1_Snl1_complex | H2O + ATP + PAS_chr3_0197_translocate_1 => H+ + Phosphate + ADP + PAS_chr3_0197_translocate_2 | cytoplasm | - | - | -
PAS_chr3_0197_Post_translation_PSTA_sec_SEC61SEC63C_complex | PAS_chr3_0197_translocate_2 => PAS_chr3_0197_translocate_3 | cytoplasm | - | - | -
PAS_chr3_0197_ERNG_NG_sec_OSTC_complex: PAS_chr3_0197_ERNG_NG_OSTC_complex ER N-glycosylation | (Glc)3(GlcNAc)2(Man)9(PP-Dol)1 + PAS_chr3_0197 => Dolichyl phosphate + PAS_chr3_0197_G3M9 | endoplasmic reticulum | - | - | -
PAS_chr3_0197_ERNG_FLI_NG_sec_Cwh41p_complex: PAS_chr3_0197_ERNG_FLI_NG_Cwh41p_complex ER Glycan trimming I | H2O + PAS_chr3_0197_G3M9 => D-Glucose + PAS_chr3_0197_G2M9 | endoplasmic reticulum | - | - | -
PAS_chr3_0197_ERNG_FLII_NG_sec_Rot2p_complex: PAS_chr3_0197_ERNG_FLII_NG_Rot2p_complex ER Glycan trimming II | H2O + PAS_chr3_0197_G2M9 => D-Glucose + PAS_chr3_0197_G1M9 | endoplasmic reticulum | - | - | -
PAS_chr3_0197_ERNG_FLIII_NG_sec_Rot2p_complex: PAS_chr3_0197_ERNG_FLIII_NG_Rot2p_complex ER Glycan trimming III | H2O + PAS_chr3_0197_G1M9 => D-Glucose + PAS_chr3_0197_M9 | endoplasmic reticulum | - | - | -
PAS_chr3_0197_ERNG_FLIV_NG_sec_Mns1p_complex: PAS_chr3_0197_ERNG_FLIV_NG_Mns1p_complex ER demanosylation I | H2O + PAS_chr3_0197_M9 => D-Mannose + PAS_chr3_0197_M8 | endoplasmic reticulum | - | - | -
PAS_chr3_0197_COPII_TransM_ERGL1B_sec_Sec12p_Sar1p_Sec23p_Sec24p_Bet1p_Bos1p_complex: PAS_chr3_0197_M8_COPII_TransM_ERGL1B_sec_Sec12p_Sar1p_Sec23p_Sec24p_Bet1p_Bos1p_complex Pre budding complex forming for soluble proteins | H2O + GTP + PAS_chr3_0197_M8 => Phosphate + H+ + GDP + PAS_chr3_0197_M8_COP_coated | endoplasmic reticulum | - | - | -
PAS_chr3_0197_COPII_TransM_ERGL1B_sec_Sec12p_Sar1p_Shl23p_Lst1p_Bet1p_Bos1p_complex: PAS_chr3_0197_M8_COPII_TransM_ERGL1B_sec_Sec12p_Sar1p_Shl23p_Lst1p_Bet1p_Bos1p_complex Pre budding complex forming for soluble proteins | H2O + GTP + PAS_chr3_0197_M8 => Phosphate + H+ + GDP + PAS_chr3_0197_M8_COP_coated | endoplasmic reticulum | - | - | -
PAS_chr3_0197_misfold_ERAD_sec_Kar2p_complex: PAS chr3 0197 M9 ERAD misfold sec Kar2p complex | 8 ATP + 8 H2O + PAS_chr3_0197_M9 => 8 ADP + 8 Phosphate + 8 H+ + PAS_chr3_0197_M9_misf | endoplasmic reticulum | - | - | -
PAS_chr3_0197_ERAD2B: PAS chr3 0197 M9 ERAD2B | PAS_chr3_0197_M9_misf => PAS_chr3_0197_M9_misf_G1 | endoplasmic reticulum | - | - | -
PAS_chr3_0197_ERAD3A_sec_Mns1p_complex: PAS_chr3_0197_M9_ER demanosylation_s_ERAD3A_sec_Mns1p_complex | H2O + PAS_chr3_0197_M9_misf_G1 => D-Mannose + PAS_chr3_0197_M9_misf_G2 | endoplasmic reticulum | - | - | -
PAS_chr3_0197_ERAD4A_sec_Mnl1p_Pdi1p_complex: PAS_chr3_0197_M9_ERNG_FL_NG_Htm1p_Pdi1P complex ER demanosylation | H2O + PAS_chr3_0197_M9_misf_G2 => D-Mannose + PAS_chr3_0197_M9_misf_G3 | endoplasmic reticulum | - | - | -
PAS_chr3_0197_ERAD5B: PAS chr3 0197 M9 GPImisfoldII | PAS_chr3_0197_M9_misf_G3 => PAS_chr3_0197_M9_misf_G4 | endoplasmic reticulum | - | - | -
PAS_chr3_0197_ERADM_sec_Ubc6p_Ubc7p_Hrd1p_Hrd3p_Der1p_complex: PAS chr3 0197 M9 sec Ubc6p Ubc7p Hrd1p Hrd3p Der1p complex | PAS_chr3_0197_M9_misf_G4 => PAS_chr3_0197_M9_misf_G5 | endoplasmic reticulum | - | - | -
PAS_chr3_0197_ERADM2_sec_Ubc6p_Ubc7p_Doa10p_complex: PAS chr3 0197 M9 ERADM2 sec Ubc6p Ubc7p Doa10p complex | PAS_chr3_0197_M9_misf_G4 => PAS_chr3_0197_M9_misf_G5 | endoplasmic reticulum | - | - | -
PAS_chr3_0197_cycle_accumulation: PAS chr3 0197 M9 cycle accumulation | PAS_chr3_0197_M9_misf => PAS_chr3_0197_M9_misf2 | endoplasmic reticulum | - | - | -
PAS_chr3_0197_cycle_accumulation_sec_acc_Kar2p_complex: PAS chr3 0197 M9 cycle accumulation sec acc kar2p complex | 80 ATP + 80 H2O + PAS_chr3_0197_M9_misf2 => 80 ADP + 80 Phosphate + 80 H+ + PAS_chr3_0197_M9_misfolding_acc | endoplasmic reticulum | - | - | -
PAS_chr3_0280_folding_c: PAS_chr3_0280 folding into c | PAS_chr3_0280_peptide => PAS_chr3_0280_folding | cytoplasm | - | - | -
PAS_chr3_0280_misfold_c: PAS_chr3_0280 Misfolding | PAS_chr3_0280_folding => PAS_chr3_0280_misfolding | cytoplasm | - | - | -
PAS_chr3_0280_degradation_misfolding_c: PAS_chr3_0280 Misfolding | PAS_chr3_0280_misfolding => PAS_chr3_0280_subunit | cytoplasm | - | - | -
r_PAS_chr3_0280_subunit_degradation | 434 H2O + 434 ATP + PAS_chr3_0280_subunit => 434 H+ + 434 Phosphate + 14 L-Glutamine + 20 L-Glutamate + 434 ADP + 4 L-Methionine + 31 L-Serine + 18 L-Alanine + 25 L-Aspartate + 16 Glycine + 27 L-Asparagine + 12 L-Arginine + 14 L-Phenylalanine + 23 L-Lysine + 18 L-Tyrosine + 16 L-Threonine + L-Cysteine + 44 L-Leucine + 6 L-Histidine + 13 L-Valine + 8 L-Proline + 25 L-Isoleucine | cytoplasm | - | - | -
PAS_chr3_0338_Post_translation_PSTA_sec_RAC_complex | PAS_chr3_0338_peptide => PAS_chr3_0338_translocate_1 | cytoplasm | - | - | -
PAS_chr3_0338_Post_translation_PSTA_sec_Ssa1_Ydj1_Snl1_complex | H2O + ATP + PAS_chr3_0338_translocate_1 => H+ + Phosphate + ADP + PAS_chr3_0338_translocate_2 | cytoplasm | - | - | -
PAS_chr3_0338_Post_translation_PSTA_sec_SEC61SEC63C_complex | PAS_chr3_0338_translocate_2 => PAS_chr3_0338_translocate_3 | cytoplasm | - | - | -
PAS_chr3_0343_Post_translation_PSTA_sec_RAC_complex | PAS_chr3_0343_peptide => PAS_chr3_0343_translocate_1 | cytoplasm | - | - | -
PAS_chr3_0343_Post_translation_PSTA_sec_Ssa1_Ydj1_Snl1_complex | H2O + ATP + PAS_chr3_0343_translocate_1 => H+ + Phosphate + ADP + PAS_chr3_0343_translocate_2 | cytoplasm | - | - | -
PAS_chr3_0343_Post_translation_PSTA_sec_SEC61SEC63C_complex | PAS_chr3_0343_translocate_2 => PAS_chr3_0343_translocate_3 | cytoplasm | - | - | -
PAS_chr3_0370_Post_translation_PSTA_sec_RAC_complex | PAS_chr3_0370_peptide => PAS_chr3_0370_translocate_1 | cytoplasm | - | - | -
PAS_chr3_0370_Post_translation_PSTA_sec_Ssa1_Ydj1_Snl1_complex | H2O + ATP + PAS_chr3_0370_translocate_1 => H+ + Phosphate + ADP + PAS_chr3_0370_translocate_2 | cytoplasm | - | - | -
PAS_chr3_0370_Post_translation_PSTA_sec_SEC61SEC63C_complex | PAS_chr3_0370_translocate_2 => PAS_chr3_0370_translocate_3 | cytoplasm | - | - | -
PAS_chr3_0370_ERNG_NG_sec_OSTC_complex: PAS_chr3_0370_ERNG_NG_OSTC_complex ER N-glycosylation | (Glc)3(GlcNAc)2(Man)9(PP-Dol)1 + PAS_chr3_0370 => Dolichyl phosphate + PAS_chr3_0370_G3M9 | endoplasmic reticulum | - | - | -
PAS_chr3_0370_ERNG_FLI_NG_sec_Cwh41p_complex: PAS_chr3_0370_ERNG_FLI_NG_Cwh41p_complex ER Glycan trimming I | H2O + PAS_chr3_0370_G3M9 => D-Glucose + PAS_chr3_0370_G2M9 | endoplasmic reticulum | - | - | -
PAS_chr3_0370_ERNG_FLII_NG_sec_Rot2p_complex: PAS_chr3_0370_ERNG_FLII_NG_Rot2p_complex ER Glycan trimming II | H2O + PAS_chr3_0370_G2M9 => D-Glucose + PAS_chr3_0370_G1M9 | endoplasmic reticulum | - | - | -
PAS_chr3_0370_ERNG_FLIII_NG_sec_Rot2p_complex: PAS_chr3_0370_ERNG_FLIII_NG_Rot2p_complex ER Glycan trimming III | H2O + PAS_chr3_0370_G1M9 => D-Glucose + PAS_chr3_0370_M9 | endoplasmic reticulum | - | - | -
PAS_chr3_0370_ERNG_FLIV_NG_sec_Mns1p_complex: PAS_chr3_0370_ERNG_FLIV_NG_Mns1p_complex ER demanosylation I | H2O + PAS_chr3_0370_M9 => D-Mannose + PAS_chr3_0370_M8 | endoplasmic reticulum | - | - | -
PAS_chr3_0370_COPII_TransM_ERGL1B_sec_Sec12p_Sar1p_Sec23p_Sec24p_Bet1p_Bos1p_complex: PAS_chr3_0370_M8_COPII_TransM_ERGL1B_sec_Sec12p_Sar1p_Sec23p_Sec24p_Bet1p_Bos1p_complex Pre budding complex forming for soluble proteins | H2O + GTP + PAS_chr3_0370_M8 => Phosphate + H+ + GDP + PAS_chr3_0370_M8_COP_coated | endoplasmic reticulum | - | - | -
PAS_chr3_0370_COPII_TransM_ERGL1B_sec_Sec12p_Sar1p_Shl23p_Lst1p_Bet1p_Bos1p_complex: PAS_chr3_0370_M8_COPII_TransM_ERGL1B_sec_Sec12p_Sar1p_Shl23p_Lst1p_Bet1p_Bos1p_complex Pre budding complex forming for soluble proteins | H2O + GTP + PAS_chr3_0370_M8 => Phosphate + H+ + GDP + PAS_chr3_0370_M8_COP_coated | endoplasmic reticulum | - | - | -
PAS_chr3_0370_misfold_ERAD_sec_Kar2p_complex: PAS chr3 0370 M9 ERAD misfold sec Kar2p complex | 16 ATP + 16 H2O + PAS_chr3_0370_M9 => 16 ADP + 16 Phosphate + 16 H+ + PAS_chr3_0370_M9_misf | endoplasmic reticulum | - | - | -
PAS_chr3_0370_ERAD2B: PAS chr3 0370 M9 ERAD2B | PAS_chr3_0370_M9_misf => PAS_chr3_0370_M9_misf_G1 | endoplasmic reticulum | - | - | -
PAS_chr3_0370_ERAD3A_sec_Mns1p_complex: PAS_chr3_0370_M9_ER demanosylation_s_ERAD3A_sec_Mns1p_complex | H2O + PAS_chr3_0370_M9_misf_G1 => D-Mannose + PAS_chr3_0370_M9_misf_G2 | endoplasmic reticulum | - | - | -
PAS_chr3_0370_ERAD4A_sec_Mnl1p_Pdi1p_complex: PAS_chr3_0370_M9_ERNG_FL_NG_Htm1p_Pdi1P complex ER demanosylation | H2O + PAS_chr3_0370_M9_misf_G2 => D-Mannose + PAS_chr3_0370_M9_misf_G3 | endoplasmic reticulum | - | - | -
PAS_chr3_0370_ERAD5B: PAS chr3 0370 M9 GPImisfoldII | PAS_chr3_0370_M9_misf_G3 => PAS_chr3_0370_M9_misf_G4 | endoplasmic reticulum | - | - | -
PAS_chr3_0370_ERADL_sec_Ubc6p_Ubc7p_Yos9p_Hrd1p_Hrd3p_Der1p_Usa1p_complex: PAS_chr3_0370_M9_Survaliancecplx formation of misfoled protein_Yos9p_Hrd3p_Hrd1p_Usa1p_Der1p | PAS_chr3_0370_M9_misf_G4 => PAS_chr3_0370_M9_misf_G5 | endoplasmic reticulum | - | - | -
PAS_chr3_0370_cycle_accumulation: PAS chr3 0370 M9 cycle accumulation | PAS_chr3_0370_M9_misf => PAS_chr3_0370_M9_misf2 | endoplasmic reticulum | - | - | -
PAS_chr3_0370_cycle_accumulation_sec_acc_Kar2p_complex: PAS chr3 0370 M9 cycle accumulation sec acc kar2p complex | 160 ATP + 160 H2O + PAS_chr3_0370_M9_misf2 => 160 ADP + 160 Phosphate + 160 H+ + PAS_chr3_0370_M9_misfolding_acc | endoplasmic reticulum | - | - | -
PAS_chr3_0475_Post_translation_PSTA_sec_RAC_complex | PAS_chr3_0475_peptide => PAS_chr3_0475_translocate_1 | cytoplasm | - | - | -
PAS_chr3_0475_Post_translation_PSTA_sec_Ssa1_Ydj1_Snl1_complex | H2O + ATP + PAS_chr3_0475_translocate_1 => H+ + Phosphate + ADP + PAS_chr3_0475_translocate_2 | cytoplasm | - | - | -
PAS_chr3_0475_Post_translation_PSTA_sec_SEC61SEC63C_complex | PAS_chr3_0475_translocate_2 => PAS_chr3_0475_translocate_3 | cytoplasm | - | - | -
PAS_chr3_0475_ERNG_NG_sec_OSTC_complex: PAS_chr3_0475_ERNG_NG_OSTC_complex ER N-glycosylation | (Glc)3(GlcNAc)2(Man)9(PP-Dol)1 + PAS_chr3_0475 => Dolichyl phosphate + PAS_chr3_0475_G3M9 | endoplasmic reticulum | - | - | -
PAS_chr3_0475_ERNG_FLI_NG_sec_Cwh41p_complex: PAS_chr3_0475_ERNG_FLI_NG_Cwh41p_complex ER Glycan trimming I | H2O + PAS_chr3_0475_G3M9 => D-Glucose + PAS_chr3_0475_G2M9 | endoplasmic reticulum | - | - | -
PAS_chr3_0475_ERNG_FLII_NG_sec_Rot2p_complex: PAS_chr3_0475_ERNG_FLII_NG_Rot2p_complex ER Glycan trimming II | H2O + PAS_chr3_0475_G2M9 => D-Glucose + PAS_chr3_0475_G1M9 | endoplasmic reticulum | - | - | -
PAS_chr3_0475_ERNG_FLIII_NG_sec_Rot2p_complex: PAS_chr3_0475_ERNG_FLIII_NG_Rot2p_complex ER Glycan trimming III | H2O + PAS_chr3_0475_G1M9 => D-Glucose + PAS_chr3_0475_M9 | endoplasmic reticulum | - | - | -
PAS_chr3_0475_ERNG_FLIV_NG_sec_Mns1p_complex: PAS_chr3_0475_ERNG_FLIV_NG_Mns1p_complex ER demanosylation I | H2O + PAS_chr3_0475_M9 => D-Mannose + PAS_chr3_0475_M8 | endoplasmic reticulum | - | - | -
PAS_chr3_0475_COPII_TransM_ERGL1B_sec_Sec12p_Sar1p_Sec23p_Sec24p_Bet1p_Bos1p_complex: PAS_chr3_0475_M8_COPII_TransM_ERGL1B_sec_Sec12p_Sar1p_Sec23p_Sec24p_Bet1p_Bos1p_complex Pre budding complex forming for soluble proteins | H2O + GTP + PAS_chr3_0475_M8 => Phosphate + H+ + GDP + PAS_chr3_0475_M8_COP_coated | endoplasmic reticulum | - | - | -
PAS_chr3_0475_COPII_TransM_ERGL1B_sec_Sec12p_Sar1p_Shl23p_Lst1p_Bet1p_Bos1p_complex: PAS_chr3_0475_M8_COPII_TransM_ERGL1B_sec_Sec12p_Sar1p_Shl23p_Lst1p_Bet1p_Bos1p_complex Pre budding complex forming for soluble proteins | H2O + GTP + PAS_chr3_0475_M8 => Phosphate + H+ + GDP + PAS_chr3_0475_M8_COP_coated | endoplasmic reticulum | - | - | -
PAS_chr3_0475_misfold_ERAD_sec_Kar2p_complex: PAS chr3 0475 M9 ERAD misfold sec Kar2p complex | 12 ATP + 12 H2O + PAS_chr3_0475_M9 => 12 ADP + 12 Phosphate + 12 H+ + PAS_chr3_0475_M9_misf | endoplasmic reticulum | - | - | -
PAS_chr3_0475_ERAD2B: PAS chr3 0475 M9 ERAD2B | PAS_chr3_0475_M9_misf => PAS_chr3_0475_M9_misf_G1 | endoplasmic reticulum | - | - | -
PAS_chr3_0475_ERAD3A_sec_Mns1p_complex: PAS_chr3_0475_M9_ER demanosylation_s_ERAD3A_sec_Mns1p_complex | H2O + PAS_chr3_0475_M9_misf_G1 => D-Mannose + PAS_chr3_0475_M9_misf_G2 | endoplasmic reticulum | - | - | -
PAS_chr3_0475_ERAD4A_sec_Mnl1p_Pdi1p_complex: PAS_chr3_0475_M9_ERNG_FL_NG_Htm1p_Pdi1P complex ER demanosylation | H2O + PAS_chr3_0475_M9_misf_G2 => D-Mannose + PAS_chr3_0475_M9_misf_G3 | endoplasmic reticulum | - | - | -
PAS_chr3_0475_ERAD5B: PAS chr3 0475 M9 GPImisfoldII | PAS_chr3_0475_M9_misf_G3 => PAS_chr3_0475_M9_misf_G4 | endoplasmic reticulum | - | - | -
PAS_chr3_0475_ERADM_sec_Ubc6p_Ubc7p_Hrd1p_Hrd3p_Der1p_complex: PAS chr3 0475 M9 sec Ubc6p Ubc7p Hrd1p Hrd3p Der1p complex | PAS_chr3_0475_M9_misf_G4 => PAS_chr3_0475_M9_misf_G5 | endoplasmic reticulum | - | - | -
PAS_chr3_0475_ERADM2_sec_Ubc6p_Ubc7p_Doa10p_complex: PAS chr3 0475 M9 ERADM2 sec Ubc6p Ubc7p Doa10p complex | PAS_chr3_0475_M9_misf_G4 => PAS_chr3_0475_M9_misf_G5 | endoplasmic reticulum | - | - | -
PAS_chr3_0475_cycle_accumulation: PAS chr3 0475 M9 cycle accumulation | PAS_chr3_0475_M9_misf => PAS_chr3_0475_M9_misf2 | endoplasmic reticulum | - | - | -
PAS_chr3_0475_cycle_accumulation_sec_acc_Kar2p_complex: PAS chr3 0475 M9 cycle accumulation sec acc kar2p complex | 120 ATP + 120 H2O + PAS_chr3_0475_M9_misf2 => 120 ADP + 120 Phosphate + 120 H+ + PAS_chr3_0475_M9_misfolding_acc | endoplasmic reticulum | - | - | -
PAS_chr3_0483_Post_translation_PSTA_sec_RAC_complex | PAS_chr3_0483_peptide => PAS_chr3_0483_translocate_1 | cytoplasm | - | - | -
PAS_chr3_0483_Post_translation_PSTA_sec_Ssa1_Ydj1_Snl1_complex | H2O + ATP + PAS_chr3_0483_translocate_1 => H+ + Phosphate + ADP + PAS_chr3_0483_translocate_2 | cytoplasm | - | - | -
PAS_chr3_0483_Post_translation_PSTA_sec_SEC61SEC63C_complex | PAS_chr3_0483_translocate_2 => PAS_chr3_0483_translocate_3 | cytoplasm | - | - | -
PAS_chr3_0483_ERNG_NG_sec_OSTC_complex: PAS_chr3_0483_ERNG_NG_OSTC_complex ER N-glycosylation | (Glc)3(GlcNAc)2(Man)9(PP-Dol)1 + PAS_chr3_0483 => Dolichyl phosphate + PAS_chr3_0483_G3M9 | endoplasmic reticulum | - | - | -
PAS_chr3_0483_ERNG_FLI_NG_sec_Cwh41p_complex: PAS_chr3_0483_ERNG_FLI_NG_Cwh41p_complex ER Glycan trimming I | H2O + PAS_chr3_0483_G3M9 => D-Glucose + PAS_chr3_0483_G2M9 | endoplasmic reticulum | - | - | -
PAS_chr3_0483_ERNG_FLII_NG_sec_Rot2p_complex: PAS_chr3_0483_ERNG_FLII_NG_Rot2p_complex ER Glycan trimming II | H2O + PAS_chr3_0483_G2M9 => D-Glucose + PAS_chr3_0483_G1M9 | endoplasmic reticulum | - | - | -
PAS_chr3_0483_ERNG_FLIII_NG_sec_Rot2p_complex: PAS_chr3_0483_ERNG_FLIII_NG_Rot2p_complex ER Glycan trimming III | H2O + PAS_chr3_0483_G1M9 => D-Glucose + PAS_chr3_0483_M9 | endoplasmic reticulum | - | - | -
PAS_chr3_0483_ERNG_FLIV_NG_sec_Mns1p_complex: PAS_chr3_0483_ERNG_FLIV_NG_Mns1p_complex ER demanosylation I | H2O + PAS_chr3_0483_M9 => D-Mannose + PAS_chr3_0483_M8 | endoplasmic reticulum | - | - | -
PAS_chr3_0483_COPII_TransM_ERGL1B_sec_Sec12p_Sar1p_Sec23p_Sec24p_Bet1p_Bos1p_complex: PAS_chr3_0483_M8_COPII_TransM_ERGL1B_sec_Sec12p_Sar1p_Sec23p_Sec24p_Bet1p_Bos1p_complex Pre budding complex forming for soluble proteins | H2O + GTP + PAS_chr3_0483_M8 => Phosphate + H+ + GDP + PAS_chr3_0483_M8_COP_coated | endoplasmic reticulum | - | - | -
PAS_chr3_0483_COPII_TransM_ERGL1B_sec_Sec12p_Sar1p_Shl23p_Lst1p_Bet1p_Bos1p_complex: PAS_chr3_0483_M8_COPII_TransM_ERGL1B_sec_Sec12p_Sar1p_Shl23p_Lst1p_Bet1p_Bos1p_complex Pre budding complex forming for soluble proteins | H2O + GTP + PAS_chr3_0483_M8 => Phosphate + H+ + GDP + PAS_chr3_0483_M8_COP_coated | endoplasmic reticulum | - | - | -
PAS_chr3_0483_misfold_ERAD_sec_Kar2p_complex: PAS chr3 0483 M9 ERAD misfold sec Kar2p complex | 12 ATP + 12 H2O + PAS_chr3_0483_M9 => 12 ADP + 12 Phosphate + 12 H+ + PAS_chr3_0483_M9_misf | endoplasmic reticulum | - | - | -
PAS_chr3_0483_ERAD2B: PAS chr3 0483 M9 ERAD2B | PAS_chr3_0483_M9_misf => PAS_chr3_0483_M9_misf_G1 | endoplasmic reticulum | - | - | -
PAS_chr3_0483_ERAD3A_sec_Mns1p_complex: PAS_chr3_0483_M9_ER demanosylation_s_ERAD3A_sec_Mns1p_complex | H2O + PAS_chr3_0483_M9_misf_G1 => D-Mannose + PAS_chr3_0483_M9_misf_G2 | endoplasmic reticulum | - | - | -
PAS_chr3_0483_ERAD4A_sec_Mnl1p_Pdi1p_complex: PAS_chr3_0483_M9_ERNG_FL_NG_Htm1p_Pdi1P complex ER demanosylation | H2O + PAS_chr3_0483_M9_misf_G2 => D-Mannose + PAS_chr3_0483_M9_misf_G3 | endoplasmic reticulum | - | - | -
PAS_chr3_0483_ERAD5B: PAS chr3 0483 M9 GPImisfoldII | PAS_chr3_0483_M9_misf_G3 => PAS_chr3_0483_M9_misf_G4 | endoplasmic reticulum | - | - | -
PAS_chr3_0483_ERADM_sec_Ubc6p_Ubc7p_Hrd1p_Hrd3p_Der1p_complex: PAS chr3 0483 M9 sec Ubc6p Ubc7p Hrd1p Hrd3p Der1p complex | PAS_chr3_0483_M9_misf_G4 => PAS_chr3_0483_M9_misf_G5 | endoplasmic reticulum | - | - | -
PAS_chr3_0483_ERADM2_sec_Ubc6p_Ubc7p_Doa10p_complex: PAS chr3 0483 M9 ERADM2 sec Ubc6p Ubc7p Doa10p complex | PAS_chr3_0483_M9_misf_G4 => PAS_chr3_0483_M9_misf_G5 | endoplasmic reticulum | - | - | -